Naphthalene degradation in Acinetobacter baumannii AB 1650 8
Subsystem of AGORA2 Acinetobacter baumannii AB 1650 8, a genome-scale metabolic model of Acinetobacter baumannii AB 1650 8, version 2.01. It holds 4 reactions and 4 genes.

- 4-Hydroxymethylsalicylate + 2 proton + Nicotinamide adenine dinucleotide - reduced + O2 → 4-Hydroxymethylcatechol + Carbon dioxide + Water + Nicotinamide adenine dinucleotide in the cytosol. salicylate,NADH:oxygen oxidoreductase (EC 1.14.13.1), encoded by B746_RS0112150 or B746_RS0100010 or B746_RS0112145.
- 2 proton + m-Cresotic acid + Nicotinamide adenine dinucleotide - reduced + O2 → 4-Methylcatechol + Carbon dioxide + Water + Nicotinamide adenine dinucleotide in the cytosol. salicylate,NADH:oxygen oxidoreductase (EC 1.14.13.1), encoded by B746_RS0112145 or B746_RS0100010 or B746_RS0112150.
- Naphthyl-2-methyl-succinic acid + Succinyl-CoA ⇌ Naphthyl-2-methyl-succinyl-CoA + Succinate in the cytosol. Acetyl-CoA:acetoacetyl-CoA transferase, alpha subunit (EC 2.8.3.8) (EC 2.8.3.-), encoded by unknown gene and B746_RS0112300.
- 3-Methylsalicylate + 2 proton + Nicotinamide adenine dinucleotide - reduced + O2 → 3-Methylcatechol + Carbon dioxide + Water + Nicotinamide adenine dinucleotide in the cytosol. salicylate,NADH:oxygen oxidoreductase (EC 1.14.13.1), encoded by B746_RS0112150 or B746_RS0100010 or B746_RS0112145.

Genes: B746_RS0112150, B746_RS0100010, B746_RS0112145, B746_RS0112300